Path2Models BMID000000141462: N-Glycan biosynthesis
Organism: Cellulophaga lytica (strain ATCC 23178 / DSM 7489 / JCM 8516 / NBRC 14961 / NCIMB 1423 / VKM B-1433 / Cy l20)
1 reaction and 1 gene.
The model assigns no subsystems; reactions are grouped by the KEGG pathway of their KEGG reaction, so a group may be only a fragment of its pathway. Arrows are two-way because the pipeline did not curate directions.

1. GDPmannose:dolichyl-phosphate O-beta-D-mannosyltransferase (MNXR59218_i), EC 2.4.1.83
   H(+) + GDP-alpha-D-mannose + Dolichyl phosphate <=> Dolichyl phosphate D-mannose + GDP(2-)  (intracellular)
   Genes: CELLY_RS04970 [Celly_0990]